Path2Models BMID000000142158: genome-scale metabolic model of Meiothermus ruber (strain ATCC 35948 / DSM 1279 / VKM B-1258 / 21)
Generated automatically from KEGG and MetaCyc with the SuBliMinaL Toolbox for the Path2Models project (PMID 24180668). The file also holds 1377 placeholder transport steps without genes, one for each metabolite, which are not listed.

The model has 1226 reactions, 2692 metabolites and 716 genes. Metabolites by compartment: intracellular 1331, extracellular 1328, biomass 33.
The model assigns no subsystems; reactions are grouped by the KEGG pathway of their KEGG reaction, so a group may be only a fragment of its pathway. Arrows are two-way because the pipeline did not curate directions.

Subsystems (reactions, genes):
- Reactions with no subsystem: 629, 387
- Purine metabolism: 67, 52
- Pyrimidine metabolism: 42, 27
- Arginine and proline metabolism: 35, 40
- Porphyrin and chlorophyll metabolism: 32, 20
- Glycolysis / Gluconeogenesis: 25, 29
- Aminoacyl-tRNA biosynthesis: 25, 25
- Methane metabolism: 24, 21
- Pyruvate metabolism: 24, 22
- Glycine, serine and threonine metabolism: 23, 24
- Alanine, aspartate and glutamate metabolism: 23, 24
- Pentose phosphate pathway: 22, 19
- Carbon fixation in photosynthetic organisms: 20, 14
- Phenylalanine, tyrosine and tryptophan biosynthesis: 20, 21
- Glyoxylate and dicarboxylate metabolism: 19, 20
- Histidine metabolism: 17, 14
- Cysteine and methionine metabolism: 17, 17
- Amino sugar and nucleotide sugar metabolism: 17, 15
- Carbon fixation pathways in prokaryotes: 17, 16
- Butanoate metabolism: 14, 14
- Valine, leucine and isoleucine biosynthesis: 14, 12
- One carbon pool by folate: 14, 9
- Pantothenate and CoA biosynthesis: 13, 12
- Benzoate degradation: 11, 18
- Terpenoid backbone biosynthesis: 11, 10
- Vitamin B6 metabolism: 11, 4
- Peptidoglycan biosynthesis: 11, 10
- Tryptophan metabolism: 10, 11
- Tyrosine metabolism: 10, 7
- Citrate cycle (TCA cycle): 10, 10
- Riboflavin metabolism: 10, 7
- Sulfur metabolism: 9, 8
- Fructose and mannose metabolism: 9, 8
- Nitrogen metabolism: 9, 11
- alpha-Linolenic acid metabolism: 9, 7
- Phenylalanine metabolism: 9, 9
- Lysine biosynthesis: 9, 9
- Nicotinate and nicotinamide metabolism: 8, 8
- Glutathione metabolism: 8, 5
- Ubiquinone and other terpenoid-quinone biosynthesis: 8, 4
- Thiamine metabolism: 7, 3
- Starch and sucrose metabolism: 7, 7
- Glycerophospholipid metabolism: 6, 6
- Valine, leucine and isoleucine degradation: 6, 3
- Steroid degradation: 6, 0
- beta-Alanine metabolism: 6, 6
- Dioxin degradation: 6, 4
- D-Glutamine and D-glutamate metabolism: 6, 8
- Streptomycin biosynthesis: 6, 7
- Galactose metabolism: 6, 9
- Cyanoamino acid metabolism: 6, 7
- Folate biosynthesis: 5, 4
- Glycerolipid metabolism: 5, 6
- Xylene degradation: 5, 4
- Selenocompound metabolism: 4, 3
- Inositol phosphate metabolism: 4, 2
- Taurine and hypotaurine metabolism: 4, 2
- Polyketide sugar unit biosynthesis: 4, 6
- Lipopolysaccharide biosynthesis: 4, 2
- Propanoate metabolism: 3, 3
- Carotenoid biosynthesis: 3, 2
- Pentose and glucuronate interconversions: 3, 3
- Glucosinolate biosynthesis: 3, 1
- Fatty acid degradation: 3, 9
- Chlorocyclohexane and chlorobenzene degradation: 2, 1
- Toluene degradation: 2, 6
- Synthesis and degradation of ketone bodies: 2, 2
- Styrene degradation: 2, 4
- Monoterpenoid biosynthesis: 2, 0
- D-Alanine metabolism: 2, 2
- Novobiocin biosynthesis: 2, 1
- Benzoxazinoid biosynthesis: 1, 2
- Caprolactam degradation: 1, 1
- Biosynthesis of vancomycin group antibiotics: 1, 1
- Retinol metabolism: 1, 3
- Arachidonic acid metabolism: 1, 1
- C5-Branched dibasic acid metabolism: 1, 2
- Tropane, piperidine and pyridine alkaloid biosynthesis: 1, 1
- Biosynthesis of unsaturated fatty acids: 1, 1
- Linoleic acid metabolism: 1, 1
- Ascorbate and aldarate metabolism: 1, 1
- Butirosin and neomycin biosynthesis: 1, 2
- Biosynthesis of type II polyketide products: 1, 2
- Isoquinoline alkaloid biosynthesis: 1, 0
- Atrazine degradation: 1, 1
- Phenylpropanoid biosynthesis: 1, 0
- Polycyclic aromatic hydrocarbon degradation: 1, 2
- Fatty acid elongation: 1, 5
- Lysine degradation: 1, 5
- Aminobenzoate degradation: 1, 5
- Fatty acid biosynthesis: 1, 0

Biomass reaction BIOMASS_REACTION: glycine + L-tyrosine zwitterion + L-aspartate(1-) + L-lysinium(1+) + L-threonine zwitterion + L-isoleucine zwitterion + L-leucine zwitterion + L-valine zwitterion + L-argininium(1+) + L-asparagine zwitterion + glutamate(1-) + L-glutamine zwitterion + L-proline + L-histidine zwitterion + L-alanine zwitterion + L-serine + L-cysteine zwitterion + L-methionine zwitterion + L-phenylalanine + L-tryptophan zwitterion + AMP + GMP(3-) + CMP + UMP(2-) + dAMP + dGMP(2-) + dCMP(2-) + dTMP + glycogen + ATP => ADP + phosphate + biomass